EMBL GEMs Anaerotignum propionicum DSM 1682 X2: Methylglyoxal Metabolism
Organism: Anaerotignum propionicum DSM 1682 X2
4 reactions and 6 genes.
The model file names no subsystems; reactions are grouped by the subsystem or pathway that their identifiers have in BiGG, VMH, KEGG or MetaCyc, so a group may be only a fragment of its pathway.

reaction | equation | compartment | EC | gene rule | PMID
Methylglyoxal synthase | Dihydroxyacetone phosphate → Methylglyoxal + Phosphate | cytosol | 4.2.3.3 | WP_066046490.1 or WP_066046645.1 (can also be spontaneous) | -
Aldose reductase (methylglyoxal) | H+ + Methylglyoxal + NADPH → Acetol + NADP+ | cytosol | 1.1.1.- | WP_066046537.1 | -
Lactoylglutathione lyase | Reduced glutathione + Methylglyoxal → (R)-S-Lactoylglutathione | cytosol | 4.4.1.5 | WP_066050001.1 or WP_066051800.1 | -
Hydroxyacylglutathione hydrolase | H2O + (R)-S-Lactoylglutathione → Reduced glutathione + H+ + D-Lactate | cytosol | 3.1.2.6 | WP_066053270.1 | -

Genes: WP_066046537.1, WP_066053270.1, WP_066050001.1, WP_066051800.1, WP_066046490.1, WP_066046645.1